Escherichia_8 (cgj-tang/MAMBO_MCMC_run): Valine, leucine and isoleucine degradation
Organism: Escherichia coli O157:H7 str. EC4024
9 reactions and 9 genes.
The model file names no subsystems; reactions are grouped by the subsystem or pathway that their identifiers have in BiGG, VMH, KEGG or MetaCyc, so a group may be only a fragment of its pathway.

1. (2S,3S)-3-hydroxy-2-methylbutanoyl-CoA:NAD+ oxidoreductase (rxn02933_c0), EC 1.1.1.178, 1.1.1.35
   NAD + 2-methyl-3-hydroxy-butyryl-CoA ⇌ NADH + H+ + 2-Methylacetoacetyl-CoA  (cytosol_0)
   Genes: (unknown gene and ((fig|444454.5.peg.2159) or (fig|444454.5.peg.3866))) or ((fig|444454.5.peg.2159) or (fig|444454.5.peg.3866))

2. acetyl CoA propanoyl CoA 2 C acetyltransferase (rxn00676_c0), EC 2.3.1.16, 2.3.1.9
   Acetyl-CoA + Propionyl-CoA ⇌ CoA + 2-Methylacetoacetyl-CoA  (cytosol_0)
   Genes: (fig|444454.5.peg.711) or (fig|444454.5.peg.546) or (fig|444454.5.peg.2160) or (fig|444454.5.peg.3865)

3. L-Isoleucine:2-oxoglutarate aminotransferase (rxn01575_c0), EC 2.6.1.42
   2-Oxoglutarate + L-Isoleucine ⇌ L-Glutamate + 3MOP  (cytosol_0)
   Genes: fig|444454.5.peg.3792

4. L-Valine:2-oxoglutarate aminotransferase (rxn00903_c0), EC 2.6.1.42, 2.6.1.6
   2-Oxoglutarate + L-Valine ⇌ L-Glutamate + 3-Methyl-2-oxobutanoate  (cytosol_0)
   Genes: fig|444454.5.peg.3792

5. L-Leucine:2-oxoglutarate aminotransferase (rxn00806_c0), EC 2.6.1.42, 2.6.1.6, 2.6.1.67
   2-Oxoglutarate + L-Leucine ⇌ L-Glutamate + 4MOP  (cytosol_0)
   Genes: fig|444454.5.peg.3792

6. (S)-3-Hydroxyisobutyryl-CoA hydro-lyase (rxn02949_c0), EC 4.2.1.17
   H2O + Methacrylyl-CoA ⇌ (S)-3-Hydroxyisobutyryl-CoA  (cytosol_0)
   Genes: (fig|444454.5.peg.3866) or (fig|444454.5.peg.2159)

7. (2S,3S)-3-Hydroxy-2-methylbutanoyl-CoA hydro-liase (rxn02934_c0), EC 4.2.1.17
   2-methyl-3-hydroxy-butyryl-CoA ⇌ H2O + Tiglyl-CoA  (cytosol_0)
   Genes: (fig|444454.5.peg.3866) or (fig|444454.5.peg.2159)

8. Methylmalonyl CoA CoA carbonylmutase (rxn00602_c0), EC 5.4.99.2
   L-methylmalonyl-CoA ⇌ Succinyl-CoA  (cytosol_0)
   Genes: fig|444454.5.peg.2835

9. (2S)-alpha-Leucine 2,3-aminomutase (rxn00807_c0), EC 5.4.3.7
   L-Leucine ⇌ L-beta-Leucine  (cytosol_0)
   Genes: fig|444454.5.peg.2082